Drug metabolism - cytochrome P450 in Helicobacter pylori oki422
Subsystem of 1382924.3 (emmamglass/Bacterial_Pathogens_GENRE_Database), a genome-scale metabolic model of Helicobacter pylori oki422. It holds 3 reactions and 3 genes.
The model file names no subsystems; reactions are grouped by the subsystem or pathway that their identifiers have in BiGG, VMH, KEGG or MetaCyc, so a group may be only a fragment of its pathway.
The model names genes by KEGG entries, such as hya:HY04AAS1_1631. These are probably homologs, not this organism's own genes.

1. 2-phenyl-1,3-propanediol monocarbamate:NAD+ oxidoreductase (rxn11834_c), EC 1.1.1.1
   2-Phenyl-1,3-propanediol monocarbamate + NAD <-> 3-Carbamoyl-2-phenylpropionaldehyde + NADH + H+  (cytosol)
   Genes: hya:HY04AAS1_1631 or nic:DSQ20_07550 or ams:AMIS_46280

2. 4-hydroxy-5-phenyltetrahydro-1,3-oxazin-2-one:NAD+ oxidoreductase (rxn11838_c), EC 1.1.1.1
   4-Hydroxy-5-phenyltetrahydro-1,3-oxazin-2-one + NAD -> 5-Phenyl-1,3-oxazinane-2,4-dione + NADH + H+  (cytosol)
   Genes: hya:HY04AAS1_1631 or nic:DSQ20_07550 or ams:AMIS_46280

3. alcophosphamide:NAD+ oxidoreductase (rxn11809_c), EC 1.1.1.1
   Aldophosphamide + NADH + H+ <-> Alcophosphamide + NAD  (cytosol)
   Genes: hya:HY04AAS1_1631 or nic:DSQ20_07550 or ams:AMIS_46280

Genes: hya:HY04AAS1_1631, nic:DSQ20_07550, ams:AMIS_46280